Organism: Homo sapiens
Category: Metabolic

## Description
A triglyceride (TG, triacylglycerol, TAG, or triacylglyceride) is an ester derived from glycerol and three fatty acids. Triglycerides are the main constituents of body fat in humans and other animals, as well as vegetable fat. They are also present in the blood to enable the bidirectional transference of adipose fat and blood glucose from the liver, and are a major component of human skin oils. (Wikipedia) De novo biosynthesis of triglycerides is also known as the phosphatidic acid pathway, and it is mainly associated with the liver and adipose tissue. All membrane-localized enzymes are coloured dark green in the image. First, dihydroxyacetone phosphate (or glycerone phosphate) from glycolysis is used by the cytosolic enzyme glycerol-3-phosphate dehydrogenase [NAD(+)] to synthesize sn-glycerol 3-phosphate. Second, the mitochondrial outer membrane enzyme glycerol-3-phosphate acyltransferase esterifies an acyl-group to the sn-1 position of sn-glycerol 3-phosphate to form 1-acyl-sn-glycerol 3-phosphate (lysophosphatidic acid or LPA). The next three steps are localized to the endoplasmic reticulum membrane. The enzyme 1-acyl-sn-glycerol-3-phosphate acyltransferase converts LPA into phosphatidic acid (1,2-diacyl-sn-glycerol 3-phosphate) by esterifying an acyl-group to the sn-2 position of the glycerol backbone. Next, magnesium-dependent phosphatidate phosphatase catalyzes the conversion of phosphatidic acid into diacylglycerol. Last, the enzyme diacylglycerol O-acyltransferase synthesizes triacylglycerol from diacylglycerol and a fatty acyl-CoA.

## Proteins
Glycerol-3-phosphate acyltransferase 1, mitochondrial (GPAM, Q9HCL2); Glycerol-3-phosphate dehydrogenase [NAD(+)], cytoplasmic (GPD1, P21695); 1-acyl-sn-glycerol-3-phosphate acyltransferase alpha (AGPAT1, Q99943); Diacylglycerol O-acyltransferase 1 (DGAT1, O75907); Phosphatidate phosphatase LPIN1 (LPIN1, Q14693)

## Metabolites
Coenzyme A; DG(22:5(4Z,7Z,10Z,13Z,16Z)/22:6(4Z,7Z,10Z,13Z,16Z,19Z)/0:0); Dihydroxyacetone phosphate; Docosahexaenoyl-CoA; Eicosatetraenoyl-CoA; Glycerol 3-phosphate; Hydrogen Ion; LPA(22:5(4Z,7Z,10Z,13Z,16Z)/0:0); NAD; NADH; Osbondoyl-CoA; PA(22:5(4Z,7Z,10Z,13Z,16Z)/22:6(4Z,7Z,10Z,13Z,16Z,19Z)); Phosphate; TG(22:5(4Z,7Z,10Z,13Z,16Z)/22:6(4Z,7Z,10Z,13Z,16Z,19Z)/20:4(8Z,11Z,14Z,17Z)); Water

## Steps
1. NADH + Dihydroxyacetone phosphate + Hydrogen Ion => NAD + Glycerol 3-phosphate; enzyme: Glycerol-3-phosphate dehydrogenase [NAD(+)], cytoplasmic (GPD1)
2. Osbondoyl-CoA + Glycerol 3-phosphate => Coenzyme A + LPA(22:5(4Z,7Z,10Z,13Z,16Z)/0:0); enzyme: Glycerol-3-phosphate acyltransferase 1, mitochondrial (GPAM)
3. Docosahexaenoyl-CoA + LPA(22:5(4Z,7Z,10Z,13Z,16Z)/0:0) => Coenzyme A + PA(22:5(4Z,7Z,10Z,13Z,16Z)/22:6(4Z,7Z,10Z,13Z,16Z,19Z)); enzyme: 1-acyl-sn-glycerol-3-phosphate acyltransferase alpha (AGPAT1)
4. Water + PA(22:5(4Z,7Z,10Z,13Z,16Z)/22:6(4Z,7Z,10Z,13Z,16Z,19Z)) => DG(22:5(4Z,7Z,10Z,13Z,16Z)/22:6(4Z,7Z,10Z,13Z,16Z,19Z)/0:0) + Phosphate; enzyme: Phosphatidate phosphatase LPIN1 (LPIN1)
5. DG(22:5(4Z,7Z,10Z,13Z,16Z)/22:6(4Z,7Z,10Z,13Z,16Z,19Z)/0:0) + Eicosatetraenoyl-CoA => Coenzyme A + TG(22:5(4Z,7Z,10Z,13Z,16Z)/22:6(4Z,7Z,10Z,13Z,16Z,19Z)/20:4(8Z,11Z,14Z,17Z)); enzyme: Diacylglycerol O-acyltransferase 1 (DGAT1)

## Linked pathways
Glycolysis via Dihydroxyacetone phosphate

## References
PMID 18238778, PMID 21873652, PMID 16214399, PMID 8944226, PMID 24549054, PMID 7772607, PMID 14702039, PMID 17974005

Pathway: De Novo Triacylglycerol Biosynthesis TG(22:5(4Z,7Z,10Z,13Z,16Z)/22:6(4Z,7Z,10Z,13Z,16Z,19Z)/20:4(8Z,11Z,14Z,17Z)) (SMP0025622, PW026497)